One subsystem of gapfilled_cpd00037_c0 (C-CoMP-STC/GEM-mit1002), a genome-scale metabolic model of an organism or community that the file does not name: 5 reactions and 3 genes.
The model file names no subsystems; reactions are grouped by the subsystem or pathway that their identifiers have in BiGG, VMH, KEGG or MetaCyc, so a group may be only a fragment of its pathway.

1. sn-Glycero-3-phosphocholine glycerophosphohydrolase, EC 3.1.4.2, 3.1.4.46
   H2O + Glycerophosphocholine → H+ + Glycerol-3-phosphate + Choline  (cytosol)
   Genes: 478

2. sn-Glycerol-3-phosphate:NADP+ 2-oxidoreductase, EC 1.1.1.94
   NADP + Glycerol-3-phosphate ⇌ NADPH + H+ + Glycerone-phosphate  (cytosol)
   Genes: 471

3. sn-Glycerol-3-phosphate:NAD+ 2-oxidoreductase, EC 1.1.1.8, 1.1.1.94
   NAD + Glycerol-3-phosphate ⇌ NADH + H+ + Glycerone-phosphate  (cytosol)
   Genes: 471

4. sn-Glycerol-3-phosphate:(acceptor) 2-oxidoreductase, EC 1.1.5.3, 1.1.99.5
   FAD + H+ + Glycerol-3-phosphate ⇌ Glycerone-phosphate + FADH2  (cytosol)
   Genes: 193

5. sn-Glycero-3-phosphoethanolamine glycerophosphohydrolase, EC 3.1.4.2, 3.1.4.46
   H2O + Glycerophosphoethanolamine → H+ + Glycerol-3-phosphate + Aminoethanol  (cytosol)
   Genes: 478

Genes: 471, 478, 193

Subsystem: Glycerophospholipid metabolism